Alanine and Aspartate Metabolism in an organism or community that the file does not name
Subsystem of 946_or_mb1_mdr_rdr_dp_mb2_lib_bz_fix (JorgeAEP/JorgeEspejel_MasterThesis), a genome-scale metabolic model of an organism or community that the file does not name. It holds 11 reactions and 21 genes.
The model file names no subsystems; reactions are grouped by the subsystem or pathway that their identifiers have in BiGG, VMH, KEGG or MetaCyc, so a group may be only a fragment of its pathway.

1. Alanine racemase (ALAR), EC 5.1.1.1
   L-Alanine <=> D-Alanine  (cytosol)
   Genes: DJGOON_00862 or DJGOON_01298 or DJGOON_02036

2. D-Amino acid dehydrogenase (DAAD), EC 1.4.99.1
   D-Alanine + FAD + H2O => FADH2 + Ammonium + Pyruvate  (cytosol)
   Genes: DJGOON_02468 or DJGOON_04875 or DJGOON_05768

3. L-alanine transaminase (ALATA_L), EC 2.6.1.2
   2-Oxoglutarate + L-Alanine <=> L-Glutamate + Pyruvate  (cytosol)
   Genes: DJGOON_03611 or DJGOON_04814

4. Aspartate transaminase (ASPTA), EC 2.6.1.1
   2-Oxoglutarate + L-Aspartate <=> L-Glutamate + Oxaloacetate  (cytosol)
   Genes: DJGOON_00560 or DJGOON_03965 or DJGOON_04429 or DJGOON_05312

5. E L-alanine-alpha-keto acid aminotransferase (ASPTA6), EC 2.6.1.12
   L-Alanine + Oxaloacetate <=> L-Aspartate + Pyruvate  (cytosol)
   Genes: DJGOON_04607

6. Asparagine synthetase (ASNS2), EC 6.3.1.1, 6.3.5.4
   L-Aspartate + ATP + Ammonium => AMP + L-Asparagine + H+ + Diphosphate  (cytosol)
   Genes: DJGOON_04357

7. L-asparaginase (ASNN), EC 3.5.1.1, 3.5.1.38, 3.5.5.4
   L-Asparagine + H2O => L-Aspartate + Ammonium  (cytosol)
   Genes: DJGOON_04357 or DJGOON_04702

8. L-aspartate oxidase (ASPO1), EC 1.4.3.16, 1.4.3.2
   L-Aspartate + H2O + O2 => Hydrogen peroxide + Ammonium + Oxaloacetate  (cytosol)
   Genes: DJGOON_04826 or DJGOON_05895

9. Aspartate racemase (ASPR), EC 5.1.1.13
   D-Aspartate <=> L-Aspartate  (cytosol)
   Genes: DJGOON_03251 or DJGOON_05576

10. L-aspartase (ASPT), EC 4.3.1.1
   L-Aspartate => Fumarate + Ammonium  (cytosol)
   Genes: DJGOON_02535

11. L-asparaginase (ASNNpp), EC 3.5.1.1, 3.5.1.38, 3.5.5.4
   L-Asparagine + H2O => L-Aspartate + Ammonium  (periplasm)
   Genes: DJGOON_04357 or DJGOON_06510